iAF1260b (zakandrewking/Theseus): Transport  Inner Membrane (part 2 of 2)
Organism: Escherichia coli str. K-12 substr. MG1655
307 reactions and 232 genes.

- L Histidine [periplasm] + H [periplasm] <-> H [cytosol] + L Histidine [cytosol]. L histidine reversible transport via proton symport periplasm, encoded by aroP [b0112].
- L Homoserine [cytosol] + H [periplasm] -> H [cytosol] + L Homoserine [periplasm]. L homoserineserine efflux via proton symport, encoded by rhtA [b0813] or rhtB [b3824].
- H [periplasm] + 3 3 hydroxy phenyl propionate [periplasm] <-> H [cytosol] + 3 3 hydroxy phenyl propionate [cytosol]. 3 3 hydroxyphenyl propionate transport via proton symport reversible periplasm, encoded by mhpT [b0353].
- Hypoxanthine [periplasm] <-> Hypoxanthine [cytosol]. Hypoxanthine transport periplasm, no gene assigned.
- H [periplasm] + L Idonate [periplasm] <-> L Idonate [cytosol] + H [cytosol]. L idonate transport via proton symport reversible periplasm (EC 3.6.3), encoded by idnT [b4265].
- L Isoleucine [periplasm] + H2O [cytosol] + ATP [cytosol] -> Phosphate [cytosol] + H [cytosol] + ADP [cytosol] + L Isoleucine [cytosol]. L isoleucine transport via ABC system periplasm, encoded by livF [b3454] and livG [b3455] and livH [b3457] and livJ [b3460] and livM [b3456].
- L Isoleucine [periplasm] + H [periplasm] <-> H [cytosol] + L Isoleucine [cytosol]. L isoleucine reversible transport via proton symport periplasm, encoded by brnQ [b0401].
- Sodium [periplasm] + myo Inositol [periplasm] -> myo Inositol [cytosol] + Sodium [cytosol]. Namyo inositol symporter periplasm, encoded by yidK [b3679].
- Inosine [periplasm] + H [periplasm] -> H [cytosol] + Inosine [cytosol]. inosine transport in via proton symport periplasm, encoded by nupG [b2964].
- H [periplasm] + Inosine [periplasm] <-> Inosine [cytosol] + H [cytosol]. inosine transport in via proton symport reversible periplasm, encoded by xapB [b2406].
- H2O [cytosol] + ATP [cytosol] + Isethionic acid [periplasm] -> Isethionic acid [cytosol] + Phosphate [cytosol] + H [cytosol] + ADP [cytosol]. isethionate transport via ABC system periplasm, encoded by (tauA [b0365] and tauB [b0366] and tauC [b0367]) or (ssuA [b0936] and ssuB [b0933] and ssuC [b0934]).
- H2O [cytosol] + ATP [cytosol] + KDO 2 lipid IV A [cytosol] -> Phosphate [cytosol] + H [cytosol] + ADP [cytosol] + KDO 2 lipid IV A [periplasm]. KDO 2 lipid IV A transport via ABC system periplasm, encoded by msbA [b0914].
- H2O [cytosol] + ATP [cytosol] + L Leucine [periplasm] -> L Leucine [cytosol] + Phosphate [cytosol] + H [cytosol] + ADP [cytosol]. L leucine transport via ABC system periplasm, encoded by (livF [b3454] and livG [b3455] and livH [b3457] and livJ [b3460] and livM [b3456]) or (livF [b3454] and livG [b3455] and livH [b3457] and livK [b3458] and livM [b3456]).
- L Leucine [periplasm] + H [periplasm] <-> L Leucine [cytosol] + H [cytosol]. L leucine reversible transport via proton symport periplasm, encoded by brnQ [b0401].
- L Lyxose [periplasm] + H [periplasm] -> H [cytosol] + L Lyxose [cytosol]. L Lyxose transport via proton symport periplasm, encoded by rhaT [b3907].
- H [periplasm] + L Lactate [periplasm] <-> L Lactate [cytosol] + H [cytosol]. L lactate reversible transport via proton symport periplasm, encoded by lldP [b3603] or glcA [b2975].
- D Malate [periplasm] + 2 H [periplasm] -> 2 H [cytosol] + D Malate [cytosol]. D Malate transport via proton symport 2 H periplasm, encoded by dctA [b3528].
- Maltohexaose [periplasm] + ATP [cytosol] + H2O [cytosol] -> Maltohexaose [cytosol] + Phosphate [cytosol] + H [cytosol] + ADP [cytosol]. maltohexaose transport via ABC system periplasm, encoded by malE [b4034] and malF [b4033] and malG [b4032] and malK [b4035].
- H2O [cytosol] + ATP [cytosol] + Maltopentaose [periplasm] -> Phosphate [cytosol] + H [cytosol] + ADP [cytosol] + Maltopentaose [cytosol]. maltopentaose transport via ABC system periplasm, encoded by malE [b4034] and malF [b4033] and malG [b4032] and malK [b4035].
- H2O [cytosol] + ATP [cytosol] + Maltotriose [periplasm] -> Maltotriose [cytosol] + Phosphate [cytosol] + H [cytosol] + ADP [cytosol]. Maltotriose transport via ABC system periplasm (EC 3.6.3), encoded by malE [b4034] and malF [b4033] and malG [b4032] and malK [b4035].
- H2O [cytosol] + Maltotetraose [periplasm] + ATP [cytosol] -> Maltotetraose [cytosol] + Phosphate [cytosol] + H [cytosol] + ADP [cytosol]. maltotetraose transport via ABC system periplasm (EC 3.6.3), encoded by malE [b4034] and malF [b4033] and malG [b4032] and malK [b4035].
- H2O [cytosol] + ATP [cytosol] + Maltose [periplasm] -> Maltose [cytosol] + Phosphate [cytosol] + ADP [cytosol] + H [cytosol]. maltose transport via ABC system periplasm (EC 3.6.3.19), encoded by malE [b4034] and malF [b4033] and malG [b4032] and malK [b4035].
- Maltose [periplasm] + Phosphoenolpyruvate [cytosol] -> Pyruvate [cytosol] + Maltose 6 phosphate [cytosol]. maltose transport via PEPPyr PTS periplasm, encoded by crr [b2417] and malX [b1621] and ptsH [b2415] and ptsI [b2416].
- 2 H [periplasm] + L Malate [periplasm] -> 2 H [cytosol] + L Malate [cytosol]. Malate transport via proton symport 2 H periplasm, encoded by dctA [b3528].
- 3 H [periplasm] + L Malate [periplasm] -> 3 H [cytosol] + L Malate [cytosol]. Malate transport via proton symport 3 H periplasm, encoded by dcuB [b4123] or dcuA [b4138].
- D Mannose 6 phosphate [periplasm] + 2 Phosphate [cytosol] -> 2 Phosphate [periplasm] + D Mannose 6 phosphate [cytosol]. Mannose 6 phosphate transport via phosphate antiport periplasm, encoded by uhpT [b3666].
- 2 alpha D Mannosyl D glycerate [periplasm] + Phosphoenolpyruvate [cytosol] -> Pyruvate [cytosol] + 2 alpha D Mannosyl 6 phosphate D glycerate [cytosol]. 2 O alpha mannosyl D glycerate transport via PEPPyr PTS periplasm, encoded by mngA [b0731] and ptsH [b2415] and ptsI [b2416].
- D Mannose [periplasm] + Phosphoenolpyruvate [cytosol] -> D Mannose 6 phosphate [cytosol] + Pyruvate [cytosol]. D mannose transport via PEPPyr PTS periplasm, encoded by manX [b1817] and manY [b1818] and manZ [b1819] and ptsH [b2415] and ptsI [b2416].
- H2O [cytosol] + ATP [cytosol] + D Methionine [periplasm] -> D Methionine [cytosol] + Phosphate [cytosol] + H [cytosol] + ADP [cytosol]. D methionine transport via ABC system periplasm, encoded by metI [b0198] and metN [b0199] and metQ [b0197].
- L Methionine Sulfoxide [periplasm] + H2O [cytosol] + ATP [cytosol] -> Phosphate [cytosol] + L Methionine Sulfoxide [cytosol] + H [cytosol] + ADP [cytosol]. L methionine S oxide transport via ABC system periplasm, no gene assigned.
- H2O [cytosol] + L methionine R sulfoxide [periplasm] + ATP [cytosol] -> Phosphate [cytosol] + H [cytosol] + ADP [cytosol] + L methionine R sulfoxide [cytosol]. L methionine R oxide transport via ABC system periplasm, no gene assigned.
- H2O [cytosol] + L Methionine [periplasm] + ATP [cytosol] -> Phosphate [cytosol] + H [cytosol] + L Methionine [cytosol] + ADP [cytosol]. L methionine transport via ABC system periplasm, encoded by metI [b0198] and metN [b0199] and metQ [b0197].
- H [periplasm] + S Methyl L methionine [periplasm] -> H [cytosol] + S Methyl L methionine [cytosol]. S methylmethionine permease periplasm, encoded by mmuP [b0260].
- Phosphoenolpyruvate [cytosol] + D Mannitol [periplasm] -> Pyruvate [cytosol] + D Mannitol 1 phosphate [cytosol]. mannitol transport via PEPPyr PTS periplasm, encoded by mtlA [b3599] and ptsH [b2415] and ptsI [b2416].
- H [periplasm] + Mn2 [periplasm] -> H [cytosol] + Mn2 [cytosol]. manganese Mn2 transport in via proton symport periplasm, encoded by mntH [b2392].
- H2O [cytosol] + ATP [cytosol] + methanesulfonate [periplasm] -> Phosphate [cytosol] + methanesulfonate [cytosol] + ADP [cytosol] + H [cytosol]. methanesulfonate transport via ABC system periplasm, encoded by ssuA [b0936] and ssuB [b0933] and ssuC [b0934].
- Nicotinate [periplasm] -> Nicotinate [cytosol]. Nicotinic acid uptake periplasm, no gene assigned.
- NMN [periplasm] -> NMN [cytosol]. NMN permease periplasm, encoded by pnuC [b0751].
- NMN [periplasm] + H2O [cytosol] -> H [cytosol] + alpha D Ribose 5 phosphate [cytosol] + Nicotinamide [cytosol]. NMN transport via NMN glycohydrolase periplasm (EC 3.2.2.14), no gene assigned.
- Orotate [periplasm] + 2 H [periplasm] -> 2 H [cytosol] + Orotate [cytosol]. Orotate transport via proton symport 2 H periplasm, encoded by dctA [b3528].
- H2O [cytosol] + ATP [cytosol] + 1 2 didodecanoyl sn glycerol 3 phosphate [cytosol] -> Phosphate [cytosol] + H [cytosol] + ADP [cytosol] + 1 2 didodecanoyl sn glycerol 3 phosphate [periplasm]. phosphatidate transport via ABC system n C120 periplasm, encoded by msbA [b0914].
- 1 2 ditetradecanoyl sn glycerol 3 phosphate [cytosol] + H2O [cytosol] + ATP [cytosol] -> 1 2 ditetradecanoyl sn glycerol 3 phosphate [periplasm] + Phosphate [cytosol] + H [cytosol] + ADP [cytosol]. phosphatidate transport via ABC system n C140 periplasm, encoded by msbA [b0914].
- H2O [cytosol] + ATP [cytosol] + 1 2 ditetradec 7 enoyl sn glycerol 3 phosphate [cytosol] -> Phosphate [cytosol] + H [cytosol] + ADP [cytosol] + 1 2 ditetradec 7 enoyl sn glycerol 3 phosphate [periplasm]. phosphatidate transport via ABC system n C141 periplasm, encoded by msbA [b0914].
- 1 2 dihexadecanoyl sn glycerol 3 phosphate [cytosol] + H2O [cytosol] + ATP [cytosol] -> 1 2 dihexadecanoyl sn glycerol 3 phosphate [periplasm] + Phosphate [cytosol] + H [cytosol] + ADP [cytosol]. phosphatidate transport via ABC system n C160 periplasm, encoded by msbA [b0914].
- H2O [cytosol] + ATP [cytosol] + 1 2 dihexadec 9 enoyl sn glycerol 3 phosphate [cytosol] -> Phosphate [cytosol] + H [cytosol] + ADP [cytosol] + 1 2 dihexadec 9 enoyl sn glycerol 3 phosphate [periplasm]. phosphatidate transport via ABC system n C161 periplasm, encoded by msbA [b0914].
- 1 2 dioctadecanoyl sn glycerol 3 phosphate [cytosol] + H2O [cytosol] + ATP [cytosol] -> 1 2 dioctadecanoyl sn glycerol 3 phosphate [periplasm] + Phosphate [cytosol] + H [cytosol] + ADP [cytosol]. phosphatidate transport via ABC system n C180 periplasm, encoded by msbA [b0914].
- H2O [cytosol] + ATP [cytosol] + 1 2 dioctadec 11 enoyl sn glycerol 3 phosphate [cytosol] -> Phosphate [cytosol] + H [cytosol] + 1 2 dioctadec 11 enoyl sn glycerol 3 phosphate [periplasm] + ADP [cytosol]. phosphatidate transport via ABC system n C181 periplasm, encoded by msbA [b0914].
- Phenylacetaldehyde [periplasm] + H [periplasm] <-> Phenylacetaldehyde [cytosol] + H [cytosol]. phenylacetaldehyde reversible transport via proton symport periplasm, no gene assigned.
- H2O [cytosol] + ATP [cytosol] + phosphatidylethanolamine didodecanoyl n C120 [cytosol] -> Phosphate [cytosol] + H [cytosol] + ADP [cytosol] + phosphatidylethanolamine didodecanoyl n C120 [periplasm]. phosphatidylethanolamine transport via ABC system n C120 periplasm, encoded by msbA [b0914].
- H2O [cytosol] + ATP [cytosol] + phosphatidylethanolamine ditetradecanoyl n C140 [cytosol] -> Phosphate [cytosol] + H [cytosol] + ADP [cytosol] + phosphatidylethanolamine ditetradecanoyl n C140 [periplasm]. phosphatidylethanolamine transport via ABC system n C140 periplasm, encoded by msbA [b0914].
- H2O [cytosol] + ATP [cytosol] + phosphatidylethanolamine ditetradec 7 enoyl n C141 [cytosol] -> Phosphate [cytosol] + ADP [cytosol] + phosphatidylethanolamine ditetradec 7 enoyl n C141 [periplasm] + H [cytosol]. phosphatidylethanolamine transport via ABC system n C141 periplasm, encoded by msbA [b0914].
- H2O [cytosol] + ATP [cytosol] + phosphatidylethanolamine dihexadecanoyl n C160 [cytosol] -> phosphatidylethanolamine dihexadecanoyl n C160 [periplasm] + Phosphate [cytosol] + H [cytosol] + ADP [cytosol]. phosphatidylethanolamine transport via ABC system n C160 periplasm, encoded by msbA [b0914].
- H2O [cytosol] + ATP [cytosol] + phosphatidylethanolamine dihexadec 9enoyl n C161 [cytosol] -> Phosphate [cytosol] + H [cytosol] + ADP [cytosol] + phosphatidylethanolamine dihexadec 9enoyl n C161 [periplasm]. phosphatidylethanolamine transport via ABC system n C161 periplasm, encoded by msbA [b0914].
- phosphatidylethanolamine dioctadecanoyl n C180 [cytosol] + ATP [cytosol] + H2O [cytosol] -> Phosphate [cytosol] + phosphatidylethanolamine dioctadecanoyl n C180 [periplasm] + H [cytosol] + ADP [cytosol]. phosphatidylethanolamine transport via ABC system n C180 periplasm, encoded by msbA [b0914].
- H2O [cytosol] + ATP [cytosol] + phosphatidylethanolamine dioctadec 11 enoyl n C181 [cytosol] -> Phosphate [cytosol] + H [cytosol] + ADP [cytosol] + phosphatidylethanolamine dioctadec 11 enoyl n C181 [periplasm]. phosphatidylethanolamine transport via ABC system n C181 periplasm, encoded by msbA [b0914].
- H2O [cytosol] + ATP [cytosol] + Phosphatidylglycerol didodecanoyl n C120 [cytosol] -> Phosphate [cytosol] + H [cytosol] + ADP [cytosol] + Phosphatidylglycerol didodecanoyl n C120 [periplasm]. phosphatidylglycerol transport via ABC system n C120 periplasm, encoded by msbA [b0914].
- H2O [cytosol] + Phosphatidylglycerol ditetradecanoyl n C140 [cytosol] + ATP [cytosol] -> H [cytosol] + Phosphate [cytosol] + Phosphatidylglycerol ditetradecanoyl n C140 [periplasm] + ADP [cytosol]. phosphatidylglycerol transport via ABC system n C140 periplasm, encoded by msbA [b0914].
- H2O [cytosol] + ATP [cytosol] + Phosphatidylglycerol ditetradec 7 enoyl n C141 [cytosol] -> Phosphate [cytosol] + H [cytosol] + ADP [cytosol] + Phosphatidylglycerol ditetradec 7 enoyl n C141 [periplasm]. phosphatidylglycerol transport via ABC system n C141 periplasm, encoded by msbA [b0914].
- H2O [cytosol] + Phosphatidylglycerol dihexadecanoyl n C160 [cytosol] + ATP [cytosol] -> Phosphate [cytosol] + Phosphatidylglycerol dihexadecanoyl n C160 [periplasm] + ADP [cytosol] + H [cytosol]. phosphatidylglycerol transport via ABC system n C160 periplasm, encoded by msbA [b0914].
- H2O [cytosol] + ATP [cytosol] + Phosphatidylglycerol dihexadec 9 enoyl n C161 [cytosol] -> Phosphatidylglycerol dihexadec 9 enoyl n C161 [periplasm] + Phosphate [cytosol] + H [cytosol] + ADP [cytosol]. phosphatidylglycerol transport via ABC system n C161 periplasm, encoded by msbA [b0914].
- H2O [cytosol] + ATP [cytosol] + Phosphatidylglycerol dioctadecanoyl n C180 [cytosol] -> Phosphate [cytosol] + H [cytosol] + Phosphatidylglycerol dioctadecanoyl n C180 [periplasm] + ADP [cytosol]. phosphatidylglycerol transport via ABC system n C180 periplasm, encoded by msbA [b0914].
- Phosphatidylglycerol dioctadec 11 enoyl n C181 [cytosol] + H2O [cytosol] + ATP [cytosol] -> Phosphatidylglycerol dioctadec 11 enoyl n C181 [periplasm] + Phosphate [cytosol] + H [cytosol] + ADP [cytosol]. phosphatidylglycerol transport via ABC system n C181 periplasm, encoded by msbA [b0914].
- H2O [cytosol] + ATP [cytosol] + Phosphatidylglycerophosphate didodecanoyl n C120 [cytosol] -> Phosphate [cytosol] + H [cytosol] + Phosphatidylglycerophosphate didodecanoyl n C120 [periplasm] + ADP [cytosol]. phosphatidylglycerophosphate transport via ABC system n C120 periplasm, encoded by msbA [b0914].
- Phosphatidylglycerophosphate ditetradecanoyl n C140 [cytosol] + H2O [cytosol] + ATP [cytosol] -> Phosphatidylglycerophosphate ditetradecanoyl n C140 [periplasm] + Phosphate [cytosol] + H [cytosol] + ADP [cytosol]. phosphatidylglycerophosphate transport via ABC system n C140 periplasm, encoded by msbA [b0914].
- H2O [cytosol] + ATP [cytosol] + Phosphatidylglycerophosphate ditetradec 7 enoyl n C141 [cytosol] -> Phosphate [cytosol] + H [cytosol] + Phosphatidylglycerophosphate ditetradec 7 enoyl n C141 [periplasm] + ADP [cytosol]. phosphatidylglycerophosphate transport via ABC system n C141 periplasm, encoded by msbA [b0914].
- Phosphatidylglycerophosphate dihexadecanoyl n C160 [cytosol] + H2O [cytosol] + ATP [cytosol] -> Phosphatidylglycerophosphate dihexadecanoyl n C160 [periplasm] + Phosphate [cytosol] + H [cytosol] + ADP [cytosol]. phosphatidylglycerophosphate transport via ABC system n C160 periplasm, encoded by msbA [b0914].
- H2O [cytosol] + ATP [cytosol] + Phosphatidylglycerophosphate dihexadec 9 enoyl n C161 [cytosol] -> Phosphate [cytosol] + H [cytosol] + ADP [cytosol] + Phosphatidylglycerophosphate dihexadec 9 enoyl n C161 [periplasm]. phosphatidylglycerophosphate transport via ABC system n C161 periplasm, encoded by msbA [b0914].
- Phosphatidylglycerophosphate dioctadecanoyl n C180 [cytosol] + H2O [cytosol] + ATP [cytosol] -> Phosphatidylglycerophosphate dioctadecanoyl n C180 [periplasm] + Phosphate [cytosol] + H [cytosol] + ADP [cytosol]. phosphatidylglycerophosphate transport via ABC system n C180 periplasm, encoded by msbA [b0914].
- H2O [cytosol] + ATP [cytosol] + Phosphatidylglycerophosphate dioctadec 11 enoyl n C181 [cytosol] -> Phosphate [cytosol] + H [cytosol] + ADP [cytosol] + Phosphatidylglycerophosphate dioctadec 11 enoyl n C181 [periplasm]. phosphatidylglycerophosphate transport via ABC system n C181 periplasm, encoded by msbA [b0914].
- Protoheme [cytosol] + H2O [cytosol] + ATP [cytosol] -> Phosphate [cytosol] + Protoheme [periplasm] + H [cytosol] + ADP [cytosol]. protoheme transport via ABC system periplasm (EC 3.6.3.41), encoded by ccmA [b2201] and ccmB [b2200] and ccmC [b2199].
- H [periplasm] + L Phenylalanine [periplasm] <-> L Phenylalanine [cytosol] + H [cytosol]. L phenylalanine reversible transport via proton symport periplasm, encoded by pheP [b0576] or aroP [b0112].
- Sodium [periplasm] + R Pantothenate [periplasm] -> R Pantothenate [cytosol] + Sodium [cytosol]. Pantothenate sodium symporter periplasm, encoded by panF [b3258].
- Propanal [cytosol] <-> Propanal [periplasm]. propanal transport via channel periplasm, no gene assigned.
- Sodium [periplasm] + Propionate n C30 [periplasm] -> Propionate n C30 [cytosol] + Sodium [cytosol]. NaPropionate symporter periplasm, encoded by putP [b1015].
- Phenylpropanoate [periplasm] + H [periplasm] <-> Phenylpropanoate [cytosol] + H [cytosol]. 3 phenylpropionate transport via proton symport reversible periplasm, encoded by hcaT [b2536].
- H2O [cytosol] + L Prolinylglycine [periplasm] + ATP [cytosol] -> Phosphate [cytosol] + H [cytosol] + L Prolinylglycine [cytosol] + ADP [cytosol]. L Prolinylglycine Pro Gly transport via ABC system periplasm, encoded by dppA [b3544] and dppB [b3543] and dppC [b3542] and dppD [b3541] and dppF [b3540].
- H2O [cytosol] + ATP [cytosol] + L Proline [periplasm] -> L Proline [cytosol] + Phosphate [cytosol] + H [cytosol] + ADP [cytosol]. L proline transport via ABC system periplasm, encoded by proV [b2677] and proW [b2678] and proX [b2679].
- L Proline [periplasm] + H [periplasm] <-> H [cytosol] + L Proline [cytosol]. L proline reversible transport via proton symport periplasm, encoded by proP [b4111].
- L Proline [periplasm] + Sodium [periplasm] -> L Proline [cytosol] + Sodium [cytosol]. NaProline L symporter periplasm, encoded by putP [b1015].
- psicoselysine [periplasm] + H [periplasm] -> H [cytosol] + psicoselysine [cytosol]. psicoselysine transport via proton symport periplasm, encoded by frlA [b3370].
- H2O [cytosol] + ATP [cytosol] + Putrescine [periplasm] -> Putrescine [cytosol] + Phosphate [cytosol] + H [cytosol] + ADP [cytosol]. putrescine transport via ABC system periplasm (EC 3.6.3.31), encoded by (ydcS [b1440] and ydcT [b1441] and ydcU [b1442] and ydcV [b1443]) or (potF [b0854] and potG [b0855] and potH [b0856] and potI [b0857]) or (potA [b1126] and potB [b1125] and potC [b1124] and potD [b1123]).
- Ornithine [cytosol] + Putrescine [periplasm] <-> Ornithine [periplasm] + Putrescine [cytosol]. putrescineornithine antiporter periplasm, encoded by potE [b0692].
- Ornithine [cytosol] + L Arginine [periplasm] <-> L Arginine [cytosol] + Ornithine [periplasm]. arginineornithine antiporter periplasm, encoded by ydgI [b1605].
- Agmatine [cytosol] + L Arginine [periplasm] <-> L Arginine [cytosol] + Agmatine [periplasm]. Arginineagmatine antiport periplasm, encoded by adiC [b4115].
- L Arginine [cytosol] + H [periplasm] -> H [cytosol] + L Arginine [periplasm]. L arginine transport out via proton antiport cytoplasm to periplasm, encoded by argO [b2923].
- H2O [cytosol] + ATP [cytosol] + L Arginine [periplasm] -> Phosphate [cytosol] + H [cytosol] + L Arginine [cytosol] + ADP [cytosol]. L arginine transport via ABC system periplasm (EC 3.6.3.21), encoded by (argT [b2310] and hisM [b2307] and hisP [b2306] and hisQ [b2308]) or (artI [b0863] and artJ [b0860] and artM [b0861] and artP [b0864] and artQ [b0862]).
- H2O [cytosol] + ATP [cytosol] + Ornithine [periplasm] -> Ornithine [cytosol] + Phosphate [cytosol] + H [cytosol] + ADP [cytosol]. ornithine transport via ABC system periplasm (EC 3.6.3.21), encoded by argT [b2310] and hisM [b2307] and hisP [b2306] and hisQ [b2308].
- H [periplasm] + Putrescine [periplasm] -> Putrescine [cytosol] + H [cytosol]. putrescine transport in via proton symport, encoded by puuP [b1296] or potE [b0692].
- H2O [cytosol] + ATP [cytosol] + D Ribose [periplasm] -> D Ribose [cytosol] + Phosphate [cytosol] + H [cytosol] + ADP [cytosol]. D ribose transport via ABC system periplasm (EC 3.6.3.17), encoded by (yjfF [b4231] and ytfQ [b4227] and ytfR [b4485] and ytfT [b4230]) or (rbsA [b3749] and rbsB [b3751] and rbsC [b3750] and rbsD [b3748]) or (alsA [b4087] and alsB [b4088] and alsC [b4086]).
- H [periplasm] + L Rhamnose [periplasm] -> L Rhamnose [cytosol] + H [cytosol]. L rhamnose transport via proton symport periplasm, encoded by rhaT [b3907].
- D Sorbitol [periplasm] + Phosphoenolpyruvate [cytosol] -> Pyruvate [cytosol] + D Sorbitol 6 phosphate [cytosol]. D sorbitol transport via PEPPyr PTS periplasm, encoded by ptsH [b2415] and ptsI [b2416] and srlA [b2702] and srlB [b2704] and srlE [b2703].
- L Serine [periplasm] + H [periplasm] <-> L Serine [cytosol] + H [cytosol]. L serine reversible transport via proton symport periplasm, encoded by sdaC [b2796] or tdcC [b3116].
- L Serine [periplasm] + Sodium [periplasm] -> L Serine [cytosol] + Sodium [cytosol]. L serine via sodium symport periplasm, encoded by sstT [b3089].
- Shikimate [periplasm] + H [periplasm] -> H [cytosol] + Shikimate [cytosol]. shikimate transport in via proton symport periplasm, encoded by shiA [b1981].
- H2O [cytosol] + Spermidine [periplasm] + ATP [cytosol] -> Spermidine [cytosol] + Phosphate [cytosol] + H [cytosol] + ADP [cytosol]. spermidine transport via ABC system periplasm (EC 3.6.3.31), encoded by (potA [b1126] and potB [b1125] and potC [b1124] and potD [b1123]) or (ydcS [b1440] and ydcT [b1441] and ydcU [b1442] and ydcV [b1443]).
- Sucrose [periplasm] + Phosphoenolpyruvate [cytosol] -> Sucrose 6 phosphate [cytosol] + Pyruvate [cytosol]. sucrose transport via PEPPyr periplasm, encoded by crr [b2417] and murP [b2429] and ptsH [b2415] and ptsI [b2416].
- H2O [cytosol] + ATP [cytosol] + sulfoacetate [periplasm] -> H [cytosol] + Phosphate [cytosol] + ADP [cytosol] + sulfoacetate [cytosol]. sulfoacetate transport via ABC system periplasm, encoded by ssuA [b0936] and ssuB [b0933] and ssuC [b0934].
- Taurine [periplasm] + H2O [cytosol] + ATP [cytosol] -> Phosphate [cytosol] + Taurine [cytosol] + H [cytosol] + ADP [cytosol]. taurine transport via ABC system periplasm (EC 3.6.3.36), encoded by tauA [b0365] and tauB [b0366] and tauC [b0367].
- protein disulfide isomerase II oxidized [periplasm] + fused thioldisulfide interchange protein reduced [cytosol] -> protein disulfide isomerase II reduced [periplasm] + fused thioldisulfide interchange protein oxidized [cytosol]. thioldisulfide reductase DsbC, encoded by dsbC [b2893] and dsbD [b4136].
- periplasmic disulfide isomerasethiol disulphide oxidase oxidized [periplasm] + fused thioldisulfide interchange protein reduced [cytosol] -> periplasmic disulfide isomerasethiol disulphide oxidase reduced [periplasm] + fused thioldisulfide interchange protein oxidized [cytosol]. thioldisulfide reductase DsbG, encoded by dsbD [b4136] and dsbG [b0604].
- Thymidine [periplasm] + H [periplasm] -> Thymidine [cytosol] + H [cytosol]. thymidine transport in via proton symport periplasm, encoded by nupG [b2964] or nupC [b2393].
- Thymidine [periplasm] + H [periplasm] <-> Thymidine [cytosol] + H [cytosol]. thymidine transport in via proton symport reversible periplasm, encoded by xapB [b2406].
- H2O [cytosol] + ATP [cytosol] + Thiamin [periplasm] -> Thiamin [cytosol] + Phosphate [cytosol] + H [cytosol] + ADP [cytosol]. thiamine transport via ABC system periplasm, encoded by thiB [b0068] and thiP [b0067] and thiQ [b0066].
- Thymine [cytosol] + H [periplasm] -> H [cytosol] + Thymine [periplasm]. thymine transport out via proton antiport periplasm, no gene assigned.
- Phosphoenolpyruvate [cytosol] + Trehalose [periplasm] -> Pyruvate [cytosol] + alpha alpha Trehalose 6 phosphate [cytosol]. trehalose transport via PEPPyr PTS periplasm (EC 2.7.1.69), encoded by crr [b2417] and ptsH [b2415] and ptsI [b2416] and treB [b4240].
- L Tryptophan [periplasm] + H [periplasm] <-> H [cytosol] + L Tryptophan [cytosol]. L tryptophan reversible transport via proton symport periplasm, encoded by aroP [b0112] or mtr [b3161] or tnaB [b3709].
- L Tyrosine [periplasm] + H [periplasm] <-> L Tyrosine [cytosol] + H [cytosol]. L tyrosine reversible transport via proton symport periplasm, encoded by tyrP [b1907] or aroP [b0112] or pheP [b0576].
- Uracil [periplasm] + H [periplasm] -> H [cytosol] + Uracil [cytosol]. uracil transport in via proton symport periplasm, encoded by uraA [b2497].
- Uracil [periplasm] + H [periplasm] <-> Uracil [cytosol] + H [cytosol]. uracil transport in via proton symport reversible periplasm, encoded by rutG [b1006].
- Urea [periplasm] <-> Urea [cytosol]. Urea transport via facilitate diffusion periplasm, encoded by glpF [b3927].
- H [periplasm] + Uridine [periplasm] -> Uridine [cytosol] + H [cytosol]. uridine transport in via proton symport periplasm, encoded by nupG [b2964] or nupC [b2393].
- H [periplasm] + Uridine [periplasm] <-> Uridine [cytosol] + H [cytosol]. uridine transport in via proton symport reversible periplasm, encoded by xapB [b2406].
- H2O [cytosol] + ATP [cytosol] + L Valine [periplasm] -> L Valine [cytosol] + Phosphate [cytosol] + H [cytosol] + ADP [cytosol]. L valine transport via ABC system periplasm, encoded by livF [b3454] and livG [b3455] and livH [b3457] and livJ [b3460] and livM [b3456].
- L Valine [periplasm] + H [periplasm] <-> H [cytosol] + L Valine [cytosol]. L valine reversible transport via proton symport periplasm, encoded by brnQ [b0401].
- Xanthine [periplasm] + H [periplasm] -> Xanthine [cytosol] + H [cytosol]. xanthine transport in via proton symport periplasm, encoded by xanP [b3654].
- Xanthine [periplasm] <-> Xanthine [cytosol]. xanthine reversible transport periplasm, no gene assigned.
- H [periplasm] + Xanthosine [periplasm] <-> Xanthosine [cytosol] + H [cytosol]. Xanthosine transport via proton symport periplasm, encoded by xapB [b2406].
- L Xylulose [periplasm] + H [periplasm] -> L Xylulose [cytosol] + H [cytosol]. L xylulose transport in via proton symport periplasm, encoded by yiaM [b3577] and yiaN [b3578] and yiaO [b3579].
- D Xylose [periplasm] + H2O [cytosol] + ATP [cytosol] -> Phosphate [cytosol] + D Xylose [cytosol] + ADP [cytosol] + H [cytosol]. D xylose transport via ABC system periplasm, encoded by xylF [b3566] and xylG [b3567] and xylH [b3568].
- H [periplasm] + D Xylose [periplasm] -> D Xylose [cytosol] + H [cytosol]. D xylose transport in via proton symport periplasm, encoded by xylE [b4031].
- H2O [cytosol] + ATP [cytosol] + L Arabinose [periplasm] -> L Arabinose [cytosol] + Phosphate [cytosol] + H [cytosol] + ADP [cytosol]. L arabinose transport via ABC system periplasm (EC 3.6.3.17), encoded by araF [b1901] and araG [b1900] and araH [b4460].
- H [periplasm] + L Arabinose [periplasm] <-> L Arabinose [cytosol] + H [cytosol]. L arabinose transport via proton symport periplasm, encoded by araE [b2841].
- L Arabinose [cytosol] + H [periplasm] -> H [cytosol] + L Arabinose [periplasm]. L arabinose transport via proton antiport periplasm, encoded by ydeA [b1528].
- H [periplasm] + 1 5 Diaminopentane [cytosol] + L Lysine [periplasm] -> H [cytosol] + 1 5 Diaminopentane [periplasm] + L Lysine [cytosol]. LysineCadaverine antiporter periplasm, encoded by cadB [b4132].
- L Lysine [cytosol] + H [periplasm] -> H [cytosol] + L Lysine [periplasm]. L lysine transport out via proton antiport cytoplasm to periplasm, encoded by argO [b2923].
- H2O [cytosol] + ATP [cytosol] + L Lysine [periplasm] -> H [cytosol] + Phosphate [cytosol] + ADP [cytosol] + L Lysine [cytosol]. L lysine transport via ABC system periplasm (EC 3.6.3.21), encoded by argT [b2310] and hisM [b2307] and hisP [b2306] and hisQ [b2308].
- H [periplasm] + L Lysine [periplasm] -> H [cytosol] + L Lysine [cytosol]. L lysine transport in via proton symport periplasm, encoded by lysP [b2156].
- D Carnitine [periplasm] + H2O [cytosol] + ATP [cytosol] -> Phosphate [cytosol] + H [cytosol] + ADP [cytosol] + D Carnitine [cytosol]. D carnitine transport via ABC system periplasm, encoded by proV [b2677] and proW [b2678] and proX [b2679].
- H [periplasm] + D Carnitine [periplasm] <-> D Carnitine [cytosol] + H [cytosol]. D carnitine outward transport H antiport, encoded by proP [b4111].
- L Carnitine [periplasm] + D Carnitine [cytosol] -> L Carnitine [cytosol] + D Carnitine [periplasm]. L carnitineD carnitine antiporter periplasm, encoded by caiT [b0040].
- H2O [cytosol] + ATP [cytosol] + L Cysteine [cytosol] -> L Cysteine [periplasm] + Phosphate [cytosol] + H [cytosol] + ADP [cytosol]. L cysteine export via ABC system cytoplasm to periplasm (EC 3.6.3.21), encoded by cydC [b0886] and cydD [b0887].
- L Cysteine [periplasm] + H2O [cytosol] + ATP [cytosol] -> Phosphate [cytosol] + H [cytosol] + ADP [cytosol] + L Cysteine [cytosol]. L cysteine uptake via ABC system periplasm (EC 3.6.3.21), no gene assigned.
- L Cysteine [cytosol] -> L Cysteine [periplasm]. L cysteine export via facilitated transport, encoded by eamB [b2578] or eamA [b1533].
- Formate [periplasm] + H [periplasm] -> Formate [cytosol] + H [cytosol]. formate transport via proton symport uptake only periplasm, encoded by focA [b0904] or focB [b2492].
- Formate [cytosol] -> Formate [periplasm]. formate transport via diffusion cytoplasm to periplasm, encoded by focA [b0904] or focB [b2492].
- H2O [cytosol] + ATP [cytosol] + Reduced glutathione [cytosol] -> Reduced glutathione [periplasm] + Phosphate [cytosol] + H [cytosol] + ADP [cytosol]. glutathione export via ABC system cytoplasm to periplasm, encoded by cydC [b0886] and cydD [b0887].
- H2O [cytosol] + Reduced glutathione [periplasm] + ATP [cytosol] -> Phosphate [cytosol] + H [cytosol] + Reduced glutathione [cytosol] + ADP [cytosol]. Reduced glutathione via ABC system periplasm, encoded by gsiA [b0829] and gsiB [b0830] and gsiC [b0831] and gsiD [b0832].
- H [cytosol] + Indole [cytosol] -> H [periplasm] + Indole [periplasm]. Indole transport via proton symport irreversible periplasm, encoded by acrE [b3265] and acrF [b3266].
- H [periplasm] + Indole [periplasm] <-> H [cytosol] + Indole [cytosol]. Indole transport via proton symport reversible periplasm, encoded by mtr [b3161].
- H [periplasm] + Lactose [cytosol] -> Lactose [periplasm] + H [cytosol]. Lactose transport via proton aniport periplasm, encoded by setB [b2170] or setA [b0070] or ydeA [b1528].
- H [periplasm] + Lactose [periplasm] <-> Lactose [cytosol] + H [cytosol]. Lactose transport via proton symport periplasm, encoded by lacY [b0343].
- Melibiose [periplasm] + H [periplasm] -> Melibiose [cytosol] + H [cytosol]. melibiose transport in via symport periplasm, encoded by melB [b4120].
- Melibiose [cytosol] + H [periplasm] -> H [cytosol] + Melibiose [periplasm]. melibiose transport in via antiport periplasm, encoded by ydeA [b1528].
- L Threonine [periplasm] + H2O [cytosol] + ATP [cytosol] -> Phosphate [cytosol] + L Threonine [cytosol] + H [cytosol] + ADP [cytosol]. L threonine transport via ABC system periplasm, encoded by livF [b3454] and livG [b3455] and livH [b3457] and livJ [b3460] and livM [b3456].
- L Threonine [cytosol] + H [periplasm] -> L Threonine [periplasm] + H [cytosol]. L threonine efflux transport via proton antiport periplasm, encoded by rhtA [b0813] or rhtC [b3823].
- L Threonine [periplasm] + H [periplasm] <-> H [cytosol] + L Threonine [cytosol]. L threonine reversible transport via proton symport periplasm, encoded by tdcC [b3116].
- L Threonine [periplasm] + Sodium [periplasm] -> L Threonine [cytosol] + Sodium [cytosol]. L threonine via sodium symport periplasm, encoded by sstT [b3089].